metaCycRxns (SysBioChalmers/RAVEN): protein N-glycosylation initial phase (eukaryotic)
Organism: an organism or community that the file does not name
19 reactions.

- =>. RXN-16592, no gene assigned.
- =>. RXN-16593, no gene assigned.
- =>. RXN-16594, no gene assigned.
- CPD-18076 + -Asn- => CPD-18077 + Dolichyl diphosphate + H+. 2.4.1.119-RXN (EC 2.4.99.18), no gene assigned.
- C80 dolichol phosphate + UDP-N-acetylglucosamine => CPD-190 + UMP. 2.7.8.15-RXN (EC 2.7.8.15), no gene assigned.
- CPD-190 + UDP-N-acetylglucosamine => N,N'-diacetylchitobiosyldiphosphodolichol + H+ + UDP. N,N'-diacetylchitobiosylpyrophosphoryldolichol synthase (EC 2.4.1.141), no gene assigned.
- GDP-mannose + N,N'-diacetylchitobiosyldiphosphodolichol => ALPHA-D-MANNOSYLCHITOBIO + GDP + H+. GDP-mannose-dolichol diphosphochitobiose mannosyltransferase (EC 2.4.1.142), no gene assigned.
- ALPHA-D-MANNOSYLCHITOBIO + GDP-mannose => CPD-5161 + GDP + H+. ALG2 (gene name, ambiguous) (EC 2.4.1.132), no gene assigned.
- CPD-5161 + GDP-mannose => CPD-5162 + GDP + H+. ALG2 (gene name, ambiguous) (EC 2.4.1.257), no gene assigned.
- CPD-5162 + 2 GDP-mannose => CPD-5164 + 2 GDP + 2 H+. ALG11 (EC 2.4.1.131), no gene assigned.
- CPD-171 + CPD-5164 => CPD-5165 + C80 dolichol phosphate + H+. ALG3 (EC 2.4.1.258), no gene assigned.
- CPD-171 + CPD-5165 => CPD-5166 + C80 dolichol phosphate + H+. ALG9 (EC 2.4.1.259), no gene assigned.
- CPD-171 + CPD-5166 => CPD-5167 + C80 dolichol phosphate + H+. ALG12 (EC 2.4.1.260), no gene assigned.
- CPD-171 + CPD-5167 => CPD-5168 + C80 dolichol phosphate + H+. ALG9 (EC 2.4.1.261), no gene assigned.
- CPD-166 + CPD-5168 => CPD-5169 + C80 dolichol phosphate + H+. ALG6 (EC 2.4.1.267), no gene assigned.
- CPD-166 + CPD-5169 => CPD-5170 + C80 dolichol phosphate + H+. dolichyl-P-Glc:Glc1Man2GlcNAc2-PPdolichol alpha-1,3-glucosyltransferase (EC 2.4.1.265), no gene assigned. PMID 12480927, 3536907.
- CPD-166 + CPD-5170 => CPD-18076 + C80 dolichol phosphate + H+. ALG10 (EC 2.4.1.256), no gene assigned.
- C80 dolichol phosphate + GDP-mannose => CPD-171 + GDP. GDP-Man:DolP mannosyltransferase (EC 2.4.1.83), no gene assigned.
- UDP-glucose + C80 dolichol phosphate => CPD-166 + UDP. UDP-glucose dolichyl-phosphate glucosyltransferase (EC 2.4.1.117), no gene assigned.